One subsystem of Path2Models BMID000000142189, a genome-scale metabolic model of Candidatus Arthromitus sp. SFB-mouse-Yit: 14 reactions and 10 genes.
The model assigns no subsystems; reactions are grouped by the KEGG pathway of their KEGG reaction, so a group may be only a fragment of its pathway. Arrows are two-way because the pipeline did not curate directions.

1. Phosphatidylethanolamine ethanolaminephosphohydrolase, EC 3.1.4.3
   H2O + sn-glycero-3-phosphoethanolamine zwitterion ⇌ phosphoethanolamine + 1,2-diacyl-sn-glycerol  (intracellular)
   Genes: MOUSESFB_0291

2. ATP:1,2-diacylglycerol 3-phosphotransferase, EC 2.7.1.107
   H(+) + a 1,2-diacylglycerol-3-phosphate + ADP ⇌ ATP + 1,2-diacyl-sn-glycerol  (intracellular)
   Genes: MOUSESFB_0493

3. Phosphatidylcholine cholinephosphohydrolase, EC 3.1.4.3
   H(+) + choline phosphate + 1,2-diacyl-sn-glycerol ⇌ a 1,2-diacyl-sn-glycero-3-phosphocholine + H2O  (intracellular)
   Genes: MOUSESFB_0291

4. Phosphatidylglycerol cholinephosphohydrolase, EC 3.1.4.3
   H2O + sn-glycerol 3-phosphate(2-) ⇌ H(+) + 1,2-diacyl-sn-glycerol + sn-glycerol 3-phosphate(2-)  (intracellular)
   Genes: MOUSESFB_0291

5. 1,2-diacyl-sn-glycerol 3-phosphate phosphohydrolase, EC 3.1.3.4, 3.1.3.81
   1,2-diacyl-sn-glycerol + phosphate ⇌ a 1,2-diacylglycerol-3-phosphate + H2O  (intracellular)
   Genes: MOUSESFB_0493

6. acyl-CoA:1-acyl-sn-glycerol-3-phosphate 2-O-acyltransferase, EC 2.3.1.51
   a 1,2-diacylglycerol-3-phosphate + CoA ⇌ 1-acyl-sn-glycerol 3-phosphate + acyl-CoA  (intracellular)
   Genes: MOUSESFB_1121 or MOUSESFB_1217

7. acyl-CoA:sn-glycerol-3-phosphate 1-O-acyltransferase, EC 2.3.1.15
   CoA + 1-acyl-sn-glycerol 3-phosphate ⇌ acyl-CoA + sn-glycerol 3-phosphate(2-)  (intracellular)
   Genes: MOUSESFB_0589

8. sn-Glycerol-3-phosphate:NAD+ 2-oxidoreductase, EC 1.1.1.261, 1.1.1.8, 1.1.1.94
   H(+) + NADH(2-) + glycerone phosphate ⇌ sn-glycerol 3-phosphate(2-) + NAD(+)  (intracellular)
   Genes: MOUSESFB_0752

9. sn-Glycerol-3-phosphate:NADP+ 2-oxidoreductase, EC 1.1.1.261, 1.1.1.94
   H(+) + NADPH + glycerone phosphate ⇌ NADP(+) + sn-glycerol 3-phosphate(2-)  (intracellular)
   Genes: MOUSESFB_0752

10. CDP-diacylglycerol:sn-glycerol-3-phosphate 3-phosphatidyltransferase, EC 2.7.8.5
   H(+) + CMP + 3-(3-sn-phosphatidyl)-sn-glycerol 1-phosphate ⇌ a CDP-diacylglycerol + sn-glycerol 3-phosphate(2-)  (intracellular)
   Genes: MOUSESFB_0703

11. CTP:phosphatidate cytidyltransferase, EC 2.7.7.41
   H(+) + diphosphate(3-) + a CDP-diacylglycerol ⇌ H(+) + a 1,2-diacylglycerol-3-phosphate + CTP(3-)  (intracellular)
   Genes: MOUSESFB_0684

12. CTP:1,2-diacyl-sn-glycerol 3-phosphotransferase, EC 2.7.1.174
   H(+) + a 1,2-diacylglycerol-3-phosphate + CDP ⇌ 1,2-diacyl-sn-glycerol + CTP(3-)  (intracellular)
   Genes: MOUSESFB_0493

13. CDP-diacylglycerol:phosphatidylglycerol 3-phosphatidyltransferase, EC 2.7.8.-, 2.7.8.5
   H(+) + CMP + a cardiolipin ⇌ a CDP-diacylglycerol + sn-glycerol 3-phosphate(2-)  (intracellular)
   Genes: MOUSESFB_0169 or MOUSESFB_0675

14. R07390, EC 2.7.8.-
   alditol + a cardiolipin ⇌ 2 sn-glycerol 3-phosphate(2-)  (intracellular)
   Genes: MOUSESFB_0169 or MOUSESFB_0675

Genes: MOUSESFB_1121, MOUSESFB_1217, MOUSESFB_0589, MOUSESFB_0493, MOUSESFB_0291, MOUSESFB_0752, MOUSESFB_0684, MOUSESFB_0703, MOUSESFB_0169, MOUSESFB_0675

Subsystem: Glycerophospholipid metabolism